One subsystem of NP_bin_50_pep (JianfengLiu1/Biohydrogen_GEMs_iMeta), a genome-scale metabolic model of an organism or community that the file does not name: 16 reactions and 13 genes.
The model file names no subsystems; reactions are grouped by the subsystem or pathway that their identifiers have in BiGG, VMH, KEGG or MetaCyc, so a group may be only a fragment of its pathway.

1. D-alanine-D-alanine ligase (reversible), EC 6.3.2.4
   2 D-Alanine + ATP ⇌ ADP + D-Alanyl-D-alanine + H+ + Phosphate  (cytosol)
   Genes: NP_bin_50_GM000914

2. UDP-N-acetylmuramoyl-L-alanyl-D-glutamyl-meso-2,6-diaminopimeloyl-D-alanyl-D-alanine synthetase, EC 6.3.2.10
   D-Alanyl-D-alanine + ATP + UDP-N-acetylmuramoyl-L-alanyl-D-gamma-glutamyl-meso-2,6-diaminopimelate → ADP + H+ + Phosphate + UDP-N-acetylmuramoyl-L-alanyl-D-glutamyl-meso-2,6-diaminopimeloyl-D-alanyl-D-alanine  (cytosol)
   Genes: NP_bin_50_GM000279

3. Phospho-N-acetylmuramoyl-pentapeptide-transferase (meso-2,6-diaminopimelate), EC 2.7.8.13
   Undecaprenyl phosphate + UDP-N-acetylmuramoyl-L-alanyl-D-glutamyl-meso-2,6-diaminopimeloyl-D-alanyl-D-alanine → Undecaprenyl-diphospho-N-acetylmuramoyl-L-alanyl-D-glutamyl-meso-2,6-diaminopimeloyl-D-alanyl-D-alanine + UMP  (cytosol)
   Genes: NP_bin_50_GM000278

4. UDP-N-acetylglucosamine-N-acetylmuramyl-(pentapeptide)pyrophosphoryl-undecaprenol N-acetylglucosamine transferase, EC 2.4.1.227
   UDP-N-acetyl-D-glucosamine + Undecaprenyl-diphospho-N-acetylmuramoyl-L-alanyl-D-glutamyl-meso-2,6-diaminopimeloyl-D-alanyl-D-alanine → H+ + Undecaprenyl-diphospho-N-acetylmuramoyl-(N-acetylglucosamine)-L-ala-D-glu-meso-2,6-diaminopimeloyl-D-ala-D-ala + UDP  (cytosol)
   Genes: NP_bin_50_GM000503 or NP_bin_50_GM000791

5. Glucosamine-1-phosphate N-acetyltransferase, EC 2.3.1.157, 2.3.1.4
   Acetyl-CoA + D-Glucosamine 1-phosphate → N-Acetyl-D-glucosamine 1-phosphate + CoA + H+  (cytosol)
   Genes: NP_bin_50_GM000139

6. UDP-N-acetylglucosamine diphosphorylase, EC 2.7.7.23
   N-Acetyl-D-glucosamine 1-phosphate + H+ + UTP → Diphosphate + UDP-N-acetyl-D-glucosamine  (cytosol)
   Genes: NP_bin_50_GM000139

7. UDP-N-acetylglucosamine 1-carboxyvinyltransferase, EC 2.5.1.7
   Phosphoenolpyruvate + UDP-N-acetyl-D-glucosamine → Phosphate + UDP-N-acetyl-3-O-(1-carboxyvinyl)-D-glucosamine  (cytosol)
   Genes: NP_bin_50_GM000502

8. GDP-mannose mannosyl hydrolase
   GDP-D-mannose + H2O → GDP + H+ + D-Mannose  (cytosol)

9. Glutamine-fructose-6-phosphate transaminase, EC 2.6.1.16
   D-Fructose 6-phosphate + L-Glutamine → D-Glucosamine 6-phosphate + L-Glutamate  (cytosol)
   Genes: NP_bin_50_GM001297

10. Phosphoglucosamine mutase, EC 5.4.2.10
   D-Glucosamine 1-phosphate ⇌ D-Glucosamine 6-phosphate  (cytosol)
   Genes: NP_bin_50_GM000592

11. Glutamate racemase, EC 5.1.1.3
   D-Glutamate ⇌ L-Glutamate  (cytosol)
   Genes: NP_bin_50_GM000915

12. UDP-N-acetylmuramoyl-L-alanine synthetase, EC 6.3.2.8
   L-Alanine + ATP + UDP-N-acetylmuramate → ADP + H+ + Phosphate + UDP-N-acetylmuramoyl-L-alanine  (cytosol)
   Genes: NP_bin_50_GM000793

13. UDP-N-acetylmuramoyl-L-alanyl-D-glutamate synthetase, EC 6.3.2.9
   ATP + D-Glutamate + UDP-N-acetylmuramoyl-L-alanine → ADP + H+ + Phosphate + UDP-N-acetylmuramoyl-L-alanyl-D-glutamate  (cytosol)
   Genes: NP_bin_50_GM001013

14. UDP-N-acetylmuramoyl-L-alanyl-D-glutamyl-meso-2,6-diaminopimelate synthetase, EC 6.3.2.13
   Meso-2,6-Diaminoheptanedioate + ATP + UDP-N-acetylmuramoyl-L-alanyl-D-glutamate → ADP + H+ + Phosphate + UDP-N-acetylmuramoyl-L-alanyl-D-gamma-glutamyl-meso-2,6-diaminopimelate  (cytosol)

15. Undecaprenyl-diphosphatase
   H2O + Undecaprenyl diphosphate → H+ + Phosphate + Undecaprenyl phosphate  (cytosol)
   Genes: NP_bin_50_GM000389

16. Undecaprenyl phosphate transport (external to cytoplasm)
   Undecaprenyl phosphate [extracellular space] → Undecaprenyl phosphate [cytosol]

Genes: NP_bin_50_GM000914, NP_bin_50_GM000139, NP_bin_50_GM001297, NP_bin_50_GM000915, NP_bin_50_GM000278, NP_bin_50_GM000592, NP_bin_50_GM000502, NP_bin_50_GM000503, NP_bin_50_GM000791, NP_bin_50_GM001013, NP_bin_50_GM000793, NP_bin_50_GM000389, NP_bin_50_GM000279

Subsystem: Cell Envelope Biosynthesis